stearate biosynthesis IV in an organism or community that the file does not name
Subsystem of filtered-Reactions.tbl (DriesClose/Validation-PaRMMoSaHN), a genome-scale metabolic model of an organism or community that the file does not name. It holds 31 reactions and 5 genes.

- (R)-3-Hydroxybutanoyl-[acyl-carrier protein] → H2O + But-2-enoyl-[acyl-carrier protein] in the cytosol. (3R)-3-Hydroxybutanoyl-[acyl-carrier-protein] hydro-lyase (EC 4.2.1.59, 4.2.1.58, 4.2.1.60, 4.2.1.61), encoded by MAHDIM_03190 or MAHDIM_04635.
- (R)-3-Hydroxyacyl-[acyl-carrier protein] ⇌ H2O + But-2-enoyl-[acyl-carrier protein] in the cytosol. 3-hydroxyacyl-[acyl-carrier-protein] dehydratase (n-C4:0) (EC 4.2.1.59, 4.2.1.58, 4.2.1.60, 4.2.1.61), encoded by MAHDIM_03190 or MAHDIM_04635.
- D-3-Hydroxyhexanoyl-[acp] ⇌ H2O + (2E)-Hexenoyl-[acp] in the cytosol. (3R)-3-Hydroxybutanoyl-[acyl-carrier-protein] hydro-lyase (EC 4.2.1.59, 4.2.1.58, 4.2.1.60, 4.2.1.61), encoded by MAHDIM_03190 or MAHDIM_04390 or MAHDIM_04635.
- R-3-hydroxypalmitoyl-acyl-carrierprotein- ⇌ H2O + (2E)-Hexadecenoyl-[acp] in the cytosol. (3R)-3-Hydroxypalmitoyl-[acyl-carrier-protein] hydro-lyase (EC 4.2.1.59, 4.2.1.58, 4.2.1.60, 4.2.1.61), encoded by MAHDIM_03190 or MAHDIM_04390 or MAHDIM_04635.
- (R)-3-Hydroxydecanoyl-[acyl-carrier protein] ⇌ H2O + (2E)-Decenoyl-[acp] in the cytosol. (3R)-3-Hydroxybutanoyl-[acyl-carrier-protein] hydro-lyase (EC 4.2.1.59, 4.2.1.58, 4.2.1.60, 4.2.1.61), encoded by MAHDIM_03190 or MAHDIM_04390 or MAHDIM_04635.
- (R)-3-Hydroxyoctanoyl-[acyl-carrier protein] → H2O + (2E)-Octenoyl-[acp] in the cytosol. (3R)-3-Hydroxybutanoyl-[acyl-carrier-protein] hydro-lyase (EC 4.2.1.59, 4.2.1.58, 4.2.1.60, 4.2.1.61), encoded by MAHDIM_03190 or MAHDIM_04390 or MAHDIM_04635.
- HMA ⇌ H2O + (2E)-Tetradecenoyl-[acp] in the cytosol. (3R)-3-Hydroxypalmitoyl-[acyl-carrier-protein] hydro-lyase (EC 4.2.1.59, 4.2.1.58, 4.2.1.60, 4.2.1.61), encoded by MAHDIM_03190 or MAHDIM_04390 or MAHDIM_04635.
- H+ + Octanoyl-ACP + Malonyl-acyl-carrierprotein- → CO2 + 3-oxodecanoyl-acp + ACP in the cytosol. Octanoyl-[acyl-carrier protein]:malonyl-[acyl-carrier-protein] C-acyltransferase (decarboxylating) (EC 2.3.1.180), encoded by MAHDIM_04390 or MAHDIM_04605 or MAHDIM_04625.
- H+ + Myristoyl-ACP + Malonyl-acyl-carrierprotein- → CO2 + 3-oxohexadecanoyl-acp + ACP in the cytosol. Tetradecanoyl-[acyl-carrier protein]:malonyl-[acyl-carrier-protein] C-acyltransferase (decarboxylating) (EC 2.3.1.180), encoded by MAHDIM_04390 or MAHDIM_04605 or MAHDIM_04625.
- H+ + Dodecanoyl-ACP + Malonyl-acyl-carrierprotein- → CO2 + 3-oxotetradecanoyl-acp + ACP in the cytosol. dodecanoyl-[acyl-carrier-protein]:malonyl-[acyl-carrier-protein] C-acyltransferase (decarboxylating) (EC 2.3.1.180), encoded by MAHDIM_04390 or MAHDIM_04605 or MAHDIM_04625.
- H+ + Butyryl-ACP + Malonyl-acyl-carrierprotein- → CO2 + 3-Oxohexanoyl-[acp] + ACP in the cytosol. butyryl-[acyl-carrier protein]:malonyl-[acyl-carrier-protein] C-acyltransferase (decarboxylating) (EC 2.3.1.180), encoded by MAHDIM_04390 or MAHDIM_04605 or MAHDIM_04625.
- H+ + Decanoyl-ACP + Malonyl-acyl-carrierprotein- → CO2 + 3-oxododecanoyl-acp + ACP in the cytosol. Decanoyl-[acyl-carrier protein]:malonyl-[acyl-carrier-protein] C-acyltransferase (decarboxylating) (EC 2.3.1.180), encoded by MAHDIM_04390 or MAHDIM_04605 or MAHDIM_04625.
- H+ + Hexanoyl-ACP + Malonyl-acyl-carrierprotein- → CO2 + 3-oxooctanoyl-acp + ACP in the cytosol. hexanoyl-[acyl-carrier protein]:malonyl-[acyl-carrier-protein] C-acyltransferase (decarboxylating) (EC 2.3.1.180), encoded by MAHDIM_04390 or MAHDIM_04605 or MAHDIM_04625.
- R-3-hydroxypalmitoyl-acyl-carrierprotein- ⇌ H2O + 2-Hexadecenoyl-[acyl-carrier protein] in the cytosol. (3R)-3-Hydroxypalmitoyl-[acyl-carrier protein] hydro-lyase (EC 4.2.1.59, 4.2.1.58, 4.2.1.60, 4.2.1.61), encoded by MAHDIM_03190 or MAHDIM_04635.
- (R)-3-hydroxy-cis-dodec-5-enoyl-[acyl-carrier protein] → H2O + trans-3-cis-5-dodecenoyl-[acyl-carrier protein] in the cytosol. 3-hydroxyacyl-[acyl-carrier-protein] dehydratase (n-C12:1) (EC 4.2.1.59, 4.2.1.58, 4.2.1.60, 4.2.1.61), encoded by MAHDIM_03190 or MAHDIM_04635.
- (R)-3-hydroxy-cis-myristol-7-eoyl-[acyl-carrier protein] → H2O + trans-3-cis-7-myristoleoyl-[acyl-carrier protein] in the cytosol. 3-hydroxyacyl-[acyl-carrier-protein] dehydratase (n-C14:1) (EC 4.2.1.59, 4.2.1.58, 4.2.1.60, 4.2.1.61), encoded by MAHDIM_03190 or MAHDIM_04635.
- (R)-3-hydroxy-cis-palm-9-eoyl-[acyl-carrier protein] → H2O + trans-3-cis-9-palmitoleoyl-[acyl-carrier protein] in the cytosol. 3-hydroxyacyl-[acyl-carrier-protein] dehydratase (n-C16:1) (EC 4.2.1.59, 4.2.1.58, 4.2.1.60, 4.2.1.61), encoded by MAHDIM_03190 or MAHDIM_04635.
- R-3-Hydroxyoctadecanoyl-acyl-carrierprotein- → H2O + trans-octadec-2-enoyl-[acyl-carrier protein] in the cytosol. 3-hydroxyacyl-[acyl-carrier-protein] dehydratase (n-C18:0) (EC 4.2.1.59, 4.2.1.58, 4.2.1.60, 4.2.1.61), encoded by MAHDIM_03190 or MAHDIM_04635.
- (R)-3-hydroxy-cis-vacc-11-enoyl-[acyl-carrier protein] → H2O + trans-3-cis-11-vacceoyl-[acyl-carrier protein] in the cytosol. 3-hydroxyacyl-[acyl-carrier-protein] dehydratase (n-C18:1) (EC 4.2.1.59, 4.2.1.58, 4.2.1.60, 4.2.1.61), encoded by MAHDIM_03190 or MAHDIM_04635.
- H+ + Malonyl-acyl-carrierprotein- + cis-dec-3-enoyl-[acyl-carrier protein] → CO2 + ACP + 3-oxo-cis-dodec-5-enoyl-[acyl-carrier protein] in the cytosol. 3-oxoacyl-[acyl-carrier-protein] synthase (n-C12:1) (EC 2.3.1.179, 2.3.1.41), encoded by MAHDIM_04625.
- H+ + Malonyl-acyl-carrierprotein- + cis-dodec-5-enoyl-[acyl-carrier protein] → CO2 + ACP + 3-oxo-cis-myristol-7-eoyl-[acyl-carrier protein] in the cytosol. 3-oxoacyl-[acyl-carrier-protein] synthase (n-C14:1) (EC 2.3.1.179, 2.3.1.41), encoded by MAHDIM_04625.
- H+ + Malonyl-acyl-carrierprotein- + Tetradecenoyl-ACP → CO2 + ACP + 3-oxo-cis-palm-9-eoyl-[acyl-carrier protein] in the cytosol. 3-oxoacyl-[acyl-carrier-protein] synthase (n-C16:1) (EC 2.3.1.179, 2.3.1.41), encoded by MAHDIM_04625.
- H+ + Malonyl-acyl-carrierprotein- + Palmitoyl-ACP → CO2 + ACP + 3-Oxooctadecanoyl-[acyl-carrier protein] in the cytosol. 3-oxoacyl-[acyl-carrier-protein] synthase (n-C18:0) (EC 2.3.1.179, 2.3.1.41), encoded by MAHDIM_04625.
- H+ + Malonyl-acyl-carrierprotein- + Hexadecenoyl-ACP → CO2 + ACP + 3-oxo-cis-vacc-11-enoyl-[acyl-carrier protein] in the cytosol. 3-oxoacyl-[acyl-carrier-protein] synthase (n-C18:1) (EC 2.3.1.179, 2.3.1.41), encoded by MAHDIM_04625.
- 12 H+ + 8 NADPH + 4 Malonyl-acyl-carrierprotein- + Iso-C6:0 ACP → 4 H2O + 4 CO2 + 8 NADP + 4 ACP + Iso-C14:0 ACP in the cytosol. b-ketoacyl synthetase (Iso-C14:0) (EC 2.3.1.179, 2.3.1.41), encoded by MAHDIM_04625.
- 12 H+ + 8 NADPH + 4 Malonyl-acyl-carrierprotein- + Iso-C7:0 ACP → 4 H2O + 4 CO2 + 8 NADP + 4 ACP + iso-C15:0 ACP in the cytosol. b-ketoacyl synthetase (Iso-C15:0) (EC 2.3.1.179, 2.3.1.41), encoded by MAHDIM_04625.
- 15 H+ + 10 NADPH + 5 Malonyl-acyl-carrierprotein- + Fatty Acid (n-C5:0 ACP) → 5 H2O + 5 CO2 + 10 NADP + 5 ACP + pentadecanoyl-ACP (n-C15:0ACP) in the cytosol. b-ketoacyl synthetase (C15:0) (EC 2.3.1.179, 2.3.1.41), encoded by MAHDIM_04625.
- 15 H+ + 10 NADPH + 5 Malonyl-acyl-carrierprotein- + Iso-C6:0 ACP → 5 H2O + 5 CO2 + 10 NADP + 5 ACP + Iso-C16:0 ACP in the cytosol. b-ketoacyl synthetase (Iso-C16:0) (EC 2.3.1.179, 2.3.1.41), encoded by MAHDIM_04625.
- 18 H+ + 12 NADPH + 6 Malonyl-acyl-carrierprotein- + Fatty Acid (n-C5:0 ACP) → 6 H2O + 6 CO2 + 12 NADP + 6 ACP + heptadecanoyl-ACP (n-C17:0ACP) in the cytosol. b-ketoacyl synthetase (C17:0) (EC 2.3.1.179, 2.3.1.41), encoded by MAHDIM_04625.
- H+ + Malonyl-acyl-carrierprotein- → CO2 + Acetyl-ACP in the cytosol. MALONYL-ACPDECARBOX-RXN (EC 2.3.1.179, 2.3.1.41), encoded by MAHDIM_04625.
- H+ + Malonyl-acyl-carrierprotein- + Acetyl-ACP → CO2 + Acetoacetyl-ACP + ACP in the cytosol. Acyl-[acyl-carrier-protein]:malonyl-[acyl-carrier-protein] C-acyltransferase (decarboxylating) (EC 2.3.1.180), encoded by MAHDIM_04390 or MAHDIM_04605 or MAHDIM_04625.